N-acetylglucosamine degradation I in an organism or community that the file does not name
Subsystem of filtered-Reactions.tbl (DriesClose/Validation-PaRMMoSaHN), a genome-scale metabolic model of an organism or community that the file does not name. It holds 4 reactions and 2 genes.

reaction | equation | compartment | EC | gene rule | PMID
N-Acetyl-D-glucosamine-6-phosphate amidohydrolase | H2O + N-Acetyl-D-glucosamine 6-phosphate -> Acetate + D-Glucosamine phosphate | cytosol | 3.5.1.25, 3.5.1.80 | HFBJIN_23200 | -
N-Acetyl-D-galactosamine 6-phosphate amidohydrolase | H2O + N-Acetyl-D-galactosamine 6-phosphate <-> Acetate + D-Galactosamine 6-phosphate | cytosol | 3.5.1.25, 3.5.1.80 | HFBJIN_23200 | -
D-glucosamine-6-phosphate aminohydrolase (ketol isomerizing) | H2O + D-Glucosamine phosphate -> NH3 + D-fructose-6-phosphate | cytosol | 3.5.99.6, 5.3.1.10 | HFBJIN_23190 | -
D-glucosamine-6-phosphate aminohydrolase (ketol isomerizing) | H2O + D-Glucosamine phosphate -> NH3 + 6-O-phosphonato-beta-D-fructofuranose | cytosol | 3.5.99.6, 5.3.1.10 | HFBJIN_23190 | -